KBase model GCF_000565215.1: Propanoate metabolism
Organism: Spiroplasma sabaudiense Ar-1343
4 reactions and 2 genes.
The model file names no subsystems; reactions are grouped by the subsystem or pathway that their identifiers have in BiGG, VMH, KEGG or MetaCyc, so a group may be only a fragment of its pathway.

- ATP + Propionate ⇌ ADP + Propionyl phosphate in the cytosol. ATP:propanoate phosphotransferase (EC 2.7.2.1, 2.7.2.15), encoded by SSABA_RS03725.
- Phosphate + Propionyl-CoA ⇌ CoA + Propionyl phosphate in the cytosol. propanoyl-CoA:phosphate propanoyltransferase (EC 2.3.1.-, 2.3.1.222, 2.3.1.8), encoded by SSABA_RS03730.
- CoA + 2-Oxobutyrate → Formate + Propionyl-CoA in the cytosol. propanoyl-CoA:formate C-propanoyltransferase (EC 2.3.1.-, 2.3.1.54), no gene assigned.
- NH3 + 2-Oxobutyrate → H2O + 1-Aminocyclopropane-1-carboxylate in the cytosol. 1-aminocyclopropane-1-carboxylate aminohydrolase (isomerizing) (EC 3.5.99.7, 4.1.99.4-), no gene assigned.